A KEGG organism pathway
Organism: Streptococcus pneumoniae SPN994038 (serotype 3) (Prokaryotes > Bacteria > Bacilli > Streptococcus)
Genes are placed on KEGG's reference pathway by orthology. The organism may not use every step.

Reactions:
- Catechol => 2-Hydroxymuconate semialdehyde. Catechol + Oxygen <=> 2-Hydroxymuconate semialdehyde (R00816, EC 1.13.11.2). Catalysed by catechol 2,3-dioxygenase: SPN994038_01100.
- 2-Hydroxymuconate <=> gamma-Oxalocrotonate (R03966, EC 5.3.2.6). Catalysed by 4-oxalocrotonate tautomerase: SPN994038_09050.
- 3-Sulfocatechol => 2-Hydroxymuconate. 3-Sulfocatechol + Oxygen + H2O <=> 2-Hydroxymuconate + Sulfite (R07795, EC 1.13.11.2). Catalysed by catechol 2,3-dioxygenase: SPN994038_01100.

This pathway is Benzoate degradation - Streptococcus pneumoniae SPN994038 (serotype 3).
KEGG pathway spnm00362
Class: Metabolism > Xenobiotics biodegradation and metabolism
